Peptide metabolism in Streptococcus anginosus SK1138
Subsystem of AGORA2 Streptococcus anginosus SK1138, a genome-scale metabolic model of Streptococcus anginosus SK1138, version 2.01. It holds 19 reactions and 4 genes.

1. alpha-Amino-acid-ester aminoacylhydrolase
   alpha-Amino acid ester + H2O ⇌ alpha-Amino acid + H+ + alcohol  (cytosol)
   Genes: WP_003039443.1

2. Hydrolysis of L-alanyl-L-aspartate, EC 3.4.11.23
   L-alanyl-L-aspartate + H2O ⇌ L-alanine + L-aspartate  (cytosol)
   Genes: (WP_003042110.1 or HMPREF1126_RS07965) or HMPREF1126_RS01340
   MetaNetX MNXR63966

3. Hydrolysis of L-alanyl-L-glutamine, EC 3.4.11.23
   L-alanyl-L-glutamine + H2O ⇌ L-alanine + L-glutamine  (cytosol)
   Genes: (HMPREF1126_RS07965 or WP_003042110.1) or HMPREF1126_RS01340
   MetaNetX MNXR63967

4. Hydrolysis of L-alanyl-L-glutamate, EC 3.4.11.23
   L-alanyl-L-glutamate + H2O ⇌ L-alanine + L-glutamate  (cytosol)
   Genes: (WP_003042110.1 or HMPREF1126_RS07965) or HMPREF1126_RS01340
   MetaNetX MNXR46338

5. Hydrolysis of L-alanylglycine, EC 3.4.11.23
   L-alanylglycine + H2O ⇌ L-alanine + Glycine  (cytosol)
   Genes: (HMPREF1126_RS07965 or WP_003042110.1) or HMPREF1126_RS01340
   MetaNetX MNXR63968

6. Hydrolysis of L-alanyl-L-histidine, EC 3.4.11.23
   L-alanyl-L-histidine + H2O ⇌ L-alanine + L-histidine  (cytosol)
   Genes: (HMPREF1126_RS07965 or WP_003042110.1) or HMPREF1126_RS01340
   MetaNetX MNXR63969

7. Hydrolysis of L-alanyl-L-leucine, EC 3.4.11.23
   L-alanyl-L-leucine + H2O ⇌ L-alanine + L-leucine  (cytosol)
   Genes: (WP_003042110.1 or HMPREF1126_RS07965) or HMPREF1126_RS01340
   MetaNetX MNXR14387

8. Hydrolysis of L-alanyl-L-threonine, EC 3.4.11.23
   L-alanyl-L-threonine + H2O ⇌ L-alanine + L-threonine  (cytosol)
   Genes: (WP_003042110.1 or HMPREF1126_RS07965) or HMPREF1126_RS01340
   MetaNetX MNXR80879

9. Hydrolysis of L-methionyl-L-alanine, EC 3.4.11.23
   H2O + L-methionyl-L-alanine ⇌ L-alanine + L-methionine  (cytosol)
   Genes: (WP_003042110.1 or HMPREF1126_RS07965) or HMPREF1126_RS01340
   MetaNetX MNXR80876

10. Hydrolysis of Glycyl-L-methionine, EC 3.4.11.23
   Glycyl-L-methionine + H2O ⇌ Glycine + L-methionine  (cytosol)
   Genes: (HMPREF1126_RS07965 or WP_003042110.1) or HMPREF1126_RS01340
   MetaNetX MNXR63965

11. Hydrolysis of Glycyl-L-asparagine, EC 3.4.11.23
   Glycyl-L-asparagine + H2O ⇌ L-asparagine + Glycine  (cytosol)
   Genes: (HMPREF1126_RS07965 or WP_003042110.1) or HMPREF1126_RS01340
   MetaNetX MNXR63971

12. Hydrolysis of Glycyl-L-aspartate, EC 3.4.11.23
   Glycyl-L-aspartate + H2O ⇌ L-aspartate + Glycine  (cytosol)
   Genes: (HMPREF1126_RS07965 or WP_003042110.1) or HMPREF1126_RS01340
   MetaNetX MNXR63975

13. Hydrolysis of Glycyl-L-glutamine, EC 3.4.11.23
   Glycyl-L-glutamine + H2O ⇌ L-glutamine + Glycine  (cytosol)
   Genes: (WP_003042110.1 or HMPREF1126_RS07965) or HMPREF1126_RS01340
   MetaNetX MNXR63972

14. Hydrolysis of Glycyl-L-glutamate, EC 3.4.11.23
   Glycyl-L-glutamate + H2O ⇌ L-glutamate + Glycine  (cytosol)
   Genes: (HMPREF1126_RS07965 or WP_003042110.1) or HMPREF1126_RS01340
   MetaNetX MNXR63973

15. Hydrolysis of Glycylleucine, EC 3.4.11.2
   Glycylleucine + H2O ⇌ Glycine + L-leucine  (cytosol)
   Genes: (HMPREF1126_RS07965 or WP_003042110.1) or HMPREF1126_RS01340
   MetaNetX MNXR100349

16. Hydrolysis of Glycylphenylalanine, EC 3.4.11.2
   Glycylphenylalanine + H2O ⇌ Glycine + L-phenylalanine  (cytosol)
   Genes: (HMPREF1126_RS07965 or WP_003042110.1) or HMPREF1126_RS01340
   MetaNetX MNXR100357

17. Hydrolysis of Prolylglycine, EC 3.4.13.18
   Glycylproline + H2O ⇌ Glycine + L-proline  (cytosol)
   Genes: (WP_003042110.1 or HMPREF1126_RS07965) or HMPREF1126_RS01340
   MetaNetX MNXR100360

18. Hydrolysis of Glycyl-L-tyrosine, EC 3.4.11.23
   Glycyl-L-tyrosine + H2O ⇌ Glycine + L-tyrosine  (cytosol)
   Genes: (WP_003042110.1 or HMPREF1126_RS07965) or HMPREF1126_RS01340
   MetaNetX MNXR29607

19. Gly-Cys aminopeptidase
   Gly-Cys + H2O → L-cysteine + Glycine  (cytosol)
   Genes: (WP_003042110.1 or HMPREF1126_RS07965) or HMPREF1126_RS01340
   MetaNetX MNXR29604

Genes: WP_003039443.1, WP_003042110.1, HMPREF1126_RS07965, HMPREF1126_RS01340